Pathway: Chloroalkane and chloroalkene degradation - Bacillus anthracis A16R
KEGG pathway banr00625
Organism: Bacillus anthracis A16R (Prokaryotes > Bacteria > Bacilli > Bacillus)
Projected from a reference pathway through KEGG orthologs, so not all of it need apply to this organism.
Class: Metabolism > Xenobiotics biodegradation and metabolism

Reactions:
  Chloroacetaldehyde => Chloroacetic acid. Chloroacetaldehyde + NAD+ + H2O <=> Chloroacetic acid + NADH + H+ (R05286, EC 1.2.1.3). Catalysed by aldehyde dehydrogenase (NAD+): A16R_13610, A16R_36620, A16R_29070.
  Chloroacetic acid => Glycolate. Chloroacetic acid + H2O <=> Glycolate + Hydrochloric acid (R05287, EC 3.8.1.2). Catalysed by 2-haloacid dehalogenase: A16R_57380, A16R_34480.
  trans-3-Chloro-2-propene-1-ol => trans-3-Chloroallyl aldehyde. trans-3-Chloro-2-propene-1-ol + NAD+ <=> trans-3-Chloroallyl aldehyde + NADH + H+ (R05233, EC 1.1.1.1). Catalysed by alcohol dehydrogenase: A16R_26550, A16R_36190, A16R_22840; S-(hydroxymethyl)glutathione dehydrogenase / alcohol dehydrogenase: A16R_32000; acetaldehyde dehydrogenase / alcohol dehydrogenase: A16R_46550; alcohol dehydrogenase, propanol-preferring: A16R_23300.
  trans-3-Chloroallyl aldehyde => trans-3-Chloroacrylic acid. trans-3-Chloroallyl aldehyde + H2O <=> trans-3-Chloroacrylic acid + 2 H+ (R05237, EC 1.2.1.3). Catalysed by aldehyde dehydrogenase (NAD+): A16R_13610, A16R_36620, A16R_29070.
  cis-3-Chloro-2-propene-1-ol => cis-3-Chloroallyl aldehyde. cis-3-Chloro-2-propene-1-ol + NAD+ <=> cis-3-Chloroallyl aldehyde + NADH + H+ (R05234, EC 1.1.1.1). Catalysed by alcohol dehydrogenase: A16R_26550, A16R_36190, A16R_22840; S-(hydroxymethyl)glutathione dehydrogenase / alcohol dehydrogenase: A16R_32000; acetaldehyde dehydrogenase / alcohol dehydrogenase: A16R_46550; alcohol dehydrogenase, propanol-preferring: A16R_23300.
  cis-3-Chloroallyl aldehyde => cis-3-Chloroacrylic acid. cis-3-Chloroallyl aldehyde + H2O <=> cis-3-Chloroacrylic acid + 2 H+ (R05238, EC 1.2.1.3). Catalysed by aldehyde dehydrogenase (NAD+): A16R_13610, A16R_36620, A16R_29070.
